Reactions with no subsystem in an organism or community that the file does not name (part 53 of 106)
Subsystem of modelKMX_PH20 (edkerk/pcSecYeastSpecies), a genome-scale metabolic model of an organism or community that the file does not name. It holds 17129 reactions and 738 genes.

11817. r_1646_5_rvs_complex_formation
   KLMA 50592 folding => r 1646 5 rvs complex  (cytoplasm)

11818. r_1653_3_fwd_complex_formation
   KLMA 20459 folding => r 1653 3 fwd complex  (cytoplasm)

11819. r_1653_3_rvs_complex_formation
   KLMA 20459 folding => r 1653 3 rvs complex  (cytoplasm)

11820. r_1653_4_fwd_complex_formation
   KLMA 80367 folding => r 1653 4 fwd complex  (cytoplasm)

11821. r_1653_4_rvs_complex_formation
   KLMA 80367 folding => r 1653 4 rvs complex  (cytoplasm)

11822. r_1653_5_fwd_complex_formation
   KLMA 50592 folding => r 1653 5 fwd complex  (cytoplasm)

11823. r_1653_5_rvs_complex_formation
   KLMA 50592 folding => r 1653 5 rvs complex  (cytoplasm)

11824. r_1668_4_fwd_complex_formation
   KLMA 20459 folding => r 1668 4 fwd complex  (cytoplasm)

11825. r_1668_4_rvs_complex_formation
   KLMA 20459 folding => r 1668 4 rvs complex  (cytoplasm)

11826. r_1668_5_fwd_complex_formation
   KLMA 80367 folding => r 1668 5 fwd complex  (cytoplasm)

11827. r_1668_5_rvs_complex_formation
   KLMA 80367 folding => r 1668 5 rvs complex  (cytoplasm)

11828. r_1668_6_fwd_complex_formation
   KLMA 50592 folding => r 1668 6 fwd complex  (cytoplasm)

11829. r_1668_6_rvs_complex_formation
   KLMA 50592 folding => r 1668 6 rvs complex  (cytoplasm)

11830. r_1673_2_fwd_complex_formation
   KLMA 20459 folding => r 1673 2 fwd complex  (cytoplasm)

11831. r_1673_2_rvs_complex_formation
   KLMA 20459 folding => r 1673 2 rvs complex  (cytoplasm)

11832. r_1673_3_fwd_complex_formation
   KLMA 80367 folding => r 1673 3 fwd complex  (cytoplasm)

11833. r_1673_3_rvs_complex_formation
   KLMA 80367 folding => r 1673 3 rvs complex  (cytoplasm)

11834. r_1673_4_fwd_complex_formation
   KLMA 50592 folding => r 1673 4 fwd complex  (cytoplasm)

11835. r_1673_4_rvs_complex_formation
   KLMA 50592 folding => r 1673 4 rvs complex  (cytoplasm)

11836. r_1678_3_fwd_complex_formation
   KLMA 20459 folding => r 1678 3 fwd complex  (cytoplasm)

11837. r_1678_3_rvs_complex_formation
   KLMA 20459 folding => r 1678 3 rvs complex  (cytoplasm)

11838. r_1678_4_fwd_complex_formation
   KLMA 80367 folding => r 1678 4 fwd complex  (cytoplasm)

11839. r_1678_4_rvs_complex_formation
   KLMA 80367 folding => r 1678 4 rvs complex  (cytoplasm)

11840. r_1678_5_fwd_complex_formation
   KLMA 50592 folding => r 1678 5 fwd complex  (cytoplasm)

11841. r_1678_5_rvs_complex_formation
   KLMA 50592 folding => r 1678 5 rvs complex  (cytoplasm)

11842. r_1687_3_fwd_complex_formation
   KLMA 20459 folding => r 1687 3 fwd complex  (cytoplasm)

11843. r_1687_3_rvs_complex_formation
   KLMA 20459 folding => r 1687 3 rvs complex  (cytoplasm)

11844. r_1687_4_fwd_complex_formation
   KLMA 80367 folding => r 1687 4 fwd complex  (cytoplasm)

11845. r_1687_4_rvs_complex_formation
   KLMA 80367 folding => r 1687 4 rvs complex  (cytoplasm)

11846. r_1687_5_fwd_complex_formation
   KLMA 50592 folding => r 1687 5 fwd complex  (cytoplasm)

11847. r_1687_5_rvs_complex_formation
   KLMA 50592 folding => r 1687 5 rvs complex  (cytoplasm)

11848. r_1695_2_fwd_complex_formation
   KLMA 20459 folding => r 1695 2 fwd complex  (cytoplasm)

11849. r_1695_2_rvs_complex_formation
   KLMA 20459 folding => r 1695 2 rvs complex  (cytoplasm)

11850. r_1695_3_fwd_complex_formation
   KLMA 80367 folding => r 1695 3 fwd complex  (cytoplasm)

11851. r_1695_3_rvs_complex_formation
   KLMA 80367 folding => r 1695 3 rvs complex  (cytoplasm)

11852. r_1695_4_fwd_complex_formation
   KLMA 50592 folding => r 1695 4 fwd complex  (cytoplasm)

11853. r_1695_4_rvs_complex_formation
   KLMA 50592 folding => r 1695 4 rvs complex  (cytoplasm)

11854. r_1700_4_fwd_complex_formation
   KLMA 20459 folding => r 1700 4 fwd complex  (cytoplasm)

11855. r_1700_4_rvs_complex_formation
   KLMA 20459 folding => r 1700 4 rvs complex  (cytoplasm)

11856. r_1700_5_fwd_complex_formation
   KLMA 80367 folding => r 1700 5 fwd complex  (cytoplasm)

11857. r_1700_5_rvs_complex_formation
   KLMA 80367 folding => r 1700 5 rvs complex  (cytoplasm)

11858. r_1700_6_fwd_complex_formation
   KLMA 50592 folding => r 1700 6 fwd complex  (cytoplasm)

11859. r_1700_6_rvs_complex_formation
   KLMA 50592 folding => r 1700 6 rvs complex  (cytoplasm)

11860. r_1702_3_fwd_complex_formation
   KLMA 20459 folding => r 1702 3 fwd complex  (cytoplasm)

11861. r_1702_3_rvs_complex_formation
   KLMA 20459 folding => r 1702 3 rvs complex  (cytoplasm)

11862. r_1702_4_fwd_complex_formation
   KLMA 80367 folding => r 1702 4 fwd complex  (cytoplasm)

11863. r_1702_4_rvs_complex_formation
   KLMA 80367 folding => r 1702 4 rvs complex  (cytoplasm)

11864. r_1702_5_fwd_complex_formation
   KLMA 50592 folding => r 1702 5 fwd complex  (cytoplasm)

11865. r_1702_5_rvs_complex_formation
   KLMA 50592 folding => r 1702 5 rvs complex  (cytoplasm)

11866. r_1706_2_fwd_complex_formation
   KLMA 20459 folding => r 1706 2 fwd complex  (cytoplasm)

11867. r_1706_2_rvs_complex_formation
   KLMA 20459 folding => r 1706 2 rvs complex  (cytoplasm)

11868. r_1706_3_fwd_complex_formation
   KLMA 80367 folding => r 1706 3 fwd complex  (cytoplasm)

11869. r_1706_3_rvs_complex_formation
   KLMA 80367 folding => r 1706 3 rvs complex  (cytoplasm)

11870. r_1706_4_fwd_complex_formation
   KLMA 50592 folding => r 1706 4 fwd complex  (cytoplasm)

11871. r_1706_4_rvs_complex_formation
   KLMA 50592 folding => r 1706 4 rvs complex  (cytoplasm)

11872. r_1708_5_fwd_complex_formation
   KLMA 20459 folding => r 1708 5 fwd complex  (cytoplasm)

11873. r_1708_5_rvs_complex_formation
   KLMA 20459 folding => r 1708 5 rvs complex  (cytoplasm)

11874. r_1708_6_fwd_complex_formation
   KLMA 80367 folding => r 1708 6 fwd complex  (cytoplasm)

11875. r_1708_6_rvs_complex_formation
   KLMA 80367 folding => r 1708 6 rvs complex  (cytoplasm)

11876. r_1708_7_fwd_complex_formation
   KLMA 50592 folding => r 1708 7 fwd complex  (cytoplasm)

11877. r_1708_7_rvs_complex_formation
   KLMA 50592 folding => r 1708 7 rvs complex  (cytoplasm)

11878. r_1719_3_fwd_complex_formation
   KLMA 20459 folding => r 1719 3 fwd complex  (cytoplasm)

11879. r_1719_3_rvs_complex_formation
   KLMA 20459 folding => r 1719 3 rvs complex  (cytoplasm)

11880. r_1719_4_fwd_complex_formation
   KLMA 80367 folding => r 1719 4 fwd complex  (cytoplasm)

11881. r_1719_4_rvs_complex_formation
   KLMA 80367 folding => r 1719 4 rvs complex  (cytoplasm)

11882. r_1719_5_fwd_complex_formation
   KLMA 50592 folding => r 1719 5 fwd complex  (cytoplasm)

11883. r_1719_5_rvs_complex_formation
   KLMA 50592 folding => r 1719 5 rvs complex  (cytoplasm)

11884. KLMA_10458 folding into c
   KLMA 10458 peptide => KLMA 10458 folding  (cytoplasm)

11885. KLMA_10458 Misfolding
   KLMA 10458 folding => KLMA 10458 misfolding  (cytoplasm)

11886. KLMA_10458 Misfolding
   KLMA 10458 misfolding => KLMA 10458 subunit  (cytoplasm)

11887. r_KLMA_10458_subunit_degradation
   523 ATP + 523 H2O + KLMA 10458 subunit => 523 H+ + 523 ADP + 523 phosphate + 33 L-glycine + 17 L-serine + 35 L-glutamate + 12 L-glutamine + 20 L-aspartate + 30 L-alanine + 23 L-asparagine + 21 L-arginine + 21 L-threonine + 8 L-tryptophan + 7 L-methionine + 27 L-leucine + 22 L-valine + 25 L-isoleucine + 33 L-lysine + 24 L-proline + 4 L-histidine + 17 L-phenylalanine + 25 L-tyrosine  (cytoplasm)

11888. KLMA_10462 folding into c
   KLMA 10462 peptide => KLMA 10462 folding  (cytoplasm)

11889. KLMA_10462 Misfolding
   KLMA 10462 folding => KLMA 10462 misfolding  (cytoplasm)

11890. KLMA_10462 Misfolding
   KLMA 10462 misfolding => KLMA 10462 subunit  (cytoplasm)

11891. r_KLMA_10462_subunit_degradation
   568 ATP + 568 H2O + KLMA 10462 subunit => 568 H+ + 568 ADP + 568 phosphate + 36 L-glycine + 32 L-serine + 29 L-glutamate + 11 L-glutamine + 26 L-aspartate + 55 L-alanine + 22 L-asparagine + 12 L-arginine + 19 L-threonine + L-cysteine + 5 L-tryptophan + 8 L-methionine + 45 L-leucine + 32 L-valine + 22 L-isoleucine + 36 L-lysine + 15 L-proline + 8 L-histidine + 13 L-phenylalanine + 11 L-tyrosine  (cytoplasm)

11892. KLMA_10464 folding into c
   KLMA 10464 peptide => KLMA 10464 folding  (cytoplasm)

11893. KLMA_10464 Misfolding
   KLMA 10464 folding => KLMA 10464 misfolding  (cytoplasm)

11894. KLMA_10464 Misfolding
   KLMA 10464 misfolding => KLMA 10464 subunit  (cytoplasm)

11895. r_KLMA_10464_subunit_degradation
   551 ATP + 551 H2O + KLMA 10464 subunit => 551 H+ + 551 ADP + 551 phosphate + 28 L-glycine + 26 L-serine + 24 L-glutamate + 25 L-glutamine + 24 L-aspartate + 33 L-alanine + 20 L-asparagine + 18 L-arginine + 24 L-threonine + 4 L-cysteine + 10 L-tryptophan + 4 L-methionine + 34 L-leucine + 36 L-valine + 24 L-isoleucine + 20 L-lysine + 25 L-proline + 10 L-histidine + 16 L-phenylalanine + 20 L-tyrosine  (cytoplasm)

11896. KLMA_10468 folding into c
   KLMA 10468 peptide => KLMA 10468 folding  (cytoplasm)

11897. KLMA_10468 Misfolding
   KLMA 10468 folding => KLMA 10468 misfolding  (cytoplasm)

11898. KLMA_10468 Misfolding
   KLMA 10468 misfolding => KLMA 10468 subunit  (cytoplasm)

11899. r_KLMA_10468_subunit_degradation
   639 ATP + 639 H2O + KLMA 10468 subunit => 639 H+ + 639 ADP + 639 phosphate + 53 L-glycine + 27 L-serine + 29 L-glutamate + 15 L-glutamine + 29 L-aspartate + 50 L-alanine + 20 L-asparagine + 20 L-arginine + 18 L-threonine + 5 L-cysteine + 8 L-tryptophan + 10 L-methionine + 44 L-leucine + 30 L-valine + 36 L-isoleucine + 32 L-lysine + 21 L-proline + 11 L-histidine + 20 L-phenylalanine + 15 L-tyrosine  (cytoplasm)

11900. KLMA_10475_Post_translation_PSTA_sec_RAC_complex
   KLMA 10475 peptide => KLMA 10475 translocate 1  (cytoplasm)

11901. KLMA_10475_Post_translation_PSTA_sec_Ssa1_Ydj1_Snl1_complex
   ATP + H2O + KLMA 10475 translocate 1 => H+ + ADP + phosphate + KLMA 10475 translocate 2  (cytoplasm)

11902. KLMA_10475_Post_translation_PSTA_sec_SEC61SEC63C_complex
   KLMA 10475 translocate 2 => KLMA 10475 translocate 3  (cytoplasm)

11903. KLMA_10481 folding into c
   KLMA 10481 peptide => KLMA 10481 folding  (cytoplasm)

11904. KLMA_10481 Misfolding
   KLMA 10481 folding => KLMA 10481 misfolding  (cytoplasm)

11905. KLMA_10481 Misfolding
   KLMA 10481 misfolding => KLMA 10481 subunit  (cytoplasm)

11906. r_KLMA_10481_subunit_degradation
   539 ATP + 539 H2O + KLMA 10481 subunit => 539 H+ + 539 ADP + 539 phosphate + 23 L-glycine + 42 L-serine + 21 L-glutamate + 20 L-glutamine + 35 L-aspartate + 17 L-alanine + 19 L-asparagine + 18 L-arginine + 21 L-threonine + 3 L-cysteine + 3 L-tryptophan + 12 L-methionine + 43 L-leucine + 30 L-valine + 22 L-isoleucine + 20 L-lysine + 18 L-proline + 8 L-histidine + 23 L-phenylalanine + 18 L-tyrosine  (cytoplasm)

11907. KLMA_10483 folding into c
   KLMA 10483 peptide => KLMA 10483 folding  (cytoplasm)

11908. KLMA_10483 Misfolding
   KLMA 10483 folding => KLMA 10483 misfolding  (cytoplasm)

11909. KLMA_10483 Misfolding
   KLMA 10483 misfolding => KLMA 10483 subunit  (cytoplasm)

11910. r_KLMA_10483_subunit_degradation
   978 ATP + 978 H2O + KLMA 10483 subunit => 978 H+ + 978 ADP + 978 phosphate + 41 L-glycine + 60 L-serine + 56 L-glutamate + 28 L-glutamine + 44 L-aspartate + 54 L-alanine + 44 L-asparagine + 30 L-arginine + 39 L-threonine + 10 L-cysteine + 13 L-tryptophan + 10 L-methionine + 71 L-leucine + 50 L-valine + 37 L-isoleucine + 53 L-lysine + 31 L-proline + 17 L-histidine + 29 L-phenylalanine + 37 L-tyrosine  (cytoplasm)

11911. KLMA_10488 folding into c
   KLMA 10488 peptide => KLMA 10488 folding  (cytoplasm)

11912. KLMA_10488 Misfolding
   KLMA 10488 folding => KLMA 10488 misfolding  (cytoplasm)

11913. KLMA_10488 Misfolding
   KLMA 10488 misfolding => KLMA 10488 subunit  (cytoplasm)

11914. r_KLMA_10488_subunit_degradation
   318 ATP + 318 H2O + KLMA 10488 subunit => 318 H+ + 318 ADP + 318 phosphate + 13 L-glycine + 17 L-serine + 23 L-glutamate + 9 L-glutamine + 13 L-aspartate + 16 L-alanine + 7 L-asparagine + 19 L-arginine + 12 L-threonine + 3 L-cysteine + L-tryptophan + 9 L-methionine + 24 L-leucine + 18 L-valine + 15 L-isoleucine + 16 L-lysine + 10 L-proline + 7 L-histidine + 8 L-phenylalanine + 6 L-tyrosine  (cytoplasm)

11915. KLMA_10498 signal peptide recognition
   KLMA 10498 peptide => KLMA 10498 translocate 1  (cytoplasm)

11916. KLMA_10498 signal peptide recognition
   KLMA 10498 translocate 1 => KLMA 10498 translocate 2  (cytoplasm)

11917. Biding of KLMA_10498-SRPC-SRC to the translocator SEC61C SRCPC and SRC dissociation
   2 H2O + 2 GTP + KLMA 10498 translocate 2 => H+ + 2 phosphate + 2 GDP + KLMA 10498 translocate 3  (cytoplasm)

11918. Biding of KLMA_10498-SRPC-SRC to the translocator SEC61C alternative SRCPC and SRC dissociation
   2 H2O + 2 GTP + KLMA 10498 translocate 2 => H+ + 2 phosphate + 2 GDP + KLMA 10498 translocate 3  (cytoplasm)

11919. KLMA_10505 folding into c
   KLMA 10505 peptide => KLMA 10505 folding  (cytoplasm)

11920. KLMA_10505 Misfolding
   KLMA 10505 folding => KLMA 10505 misfolding  (cytoplasm)

11921. KLMA_10505 Misfolding
   KLMA 10505 misfolding => KLMA 10505 subunit  (cytoplasm)

11922. r_KLMA_10505_subunit_degradation
   661 ATP + 661 H2O + KLMA 10505 subunit => 661 H+ + 661 ADP + 661 phosphate + 41 L-glycine + 30 L-serine + 33 L-glutamate + 14 L-glutamine + 32 L-aspartate + 43 L-alanine + 31 L-asparagine + 33 L-arginine + 21 L-threonine + 14 L-cysteine + 15 L-methionine + 37 L-leucine + 42 L-valine + 28 L-isoleucine + 23 L-lysine + 18 L-proline + 10 L-histidine + 20 L-phenylalanine + 25 L-tyrosine  (cytoplasm)

11923. KLMA_10506_Post_translation_PSTA_sec_RAC_complex
   KLMA 10506 peptide => KLMA 10506 translocate 1  (cytoplasm)

11924. KLMA_10506_Post_translation_PSTA_sec_Ssa1_Ydj1_Snl1_complex
   ATP + H2O + KLMA 10506 translocate 1 => H+ + ADP + phosphate + KLMA 10506 translocate 2  (cytoplasm)

11925. KLMA_10506_Post_translation_PSTA_sec_SEC61SEC63C_complex
   KLMA 10506 translocate 2 => KLMA 10506 translocate 3  (cytoplasm)

11926. KLMA_10508 signal peptide recognition
   KLMA 10508 peptide => KLMA 10508 translocate 1  (cytoplasm)

11927. KLMA_10508 signal peptide recognition
   KLMA 10508 translocate 1 => KLMA 10508 translocate 2  (cytoplasm)

11928. Biding of KLMA_10508-SRPC-SRC to the translocator SEC61C SRCPC and SRC dissociation
   2 H2O + 2 GTP + KLMA 10508 translocate 2 => H+ + 2 phosphate + 2 GDP + KLMA 10508 translocate 3  (cytoplasm)

11929. Biding of KLMA_10508-SRPC-SRC to the translocator SEC61C alternative SRCPC and SRC dissociation
   2 H2O + 2 GTP + KLMA 10508 translocate 2 => H+ + 2 phosphate + 2 GDP + KLMA 10508 translocate 3  (cytoplasm)

11930. KLMA_10511 folding into c
   KLMA 10511 peptide => KLMA 10511 folding  (cytoplasm)

11931. KLMA_10511 Misfolding
   KLMA 10511 folding => KLMA 10511 misfolding  (cytoplasm)

11932. KLMA_10511 Misfolding
   KLMA 10511 misfolding => KLMA 10511 subunit  (cytoplasm)

11933. r_KLMA_10511_subunit_degradation
   635 ATP + 635 H2O + KLMA 10511 subunit => 635 H+ + 635 ADP + 635 phosphate + 16 L-glycine + 43 L-serine + 36 L-glutamate + 27 L-glutamine + 25 L-aspartate + 24 L-alanine + 27 L-asparagine + 26 L-arginine + 29 L-threonine + 19 L-cysteine + 8 L-tryptophan + 16 L-methionine + 54 L-leucine + 26 L-valine + 16 L-isoleucine + 34 L-lysine + 19 L-proline + 15 L-histidine + 15 L-phenylalanine + 15 L-tyrosine  (cytoplasm)

11934. KLMA_10513 folding into c
   KLMA 10513 peptide => KLMA 10513 folding  (cytoplasm)

11935. KLMA_10513 Misfolding
   KLMA 10513 folding => KLMA 10513 misfolding  (cytoplasm)

11936. KLMA_10513 Misfolding
   KLMA 10513 misfolding => KLMA 10513 subunit  (cytoplasm)

11937. r_KLMA_10513_subunit_degradation
   309 ATP + 309 H2O + KLMA 10513 subunit => 309 H+ + 309 ADP + 309 phosphate + 15 L-glycine + 10 L-serine + 16 L-glutamate + 20 L-glutamine + 13 L-aspartate + 16 L-alanine + 3 L-asparagine + 17 L-arginine + 12 L-threonine + 4 L-cysteine + L-tryptophan + 6 L-methionine + 25 L-leucine + 20 L-valine + 6 L-isoleucine + 16 L-lysine + 15 L-proline + 10 L-histidine + 4 L-phenylalanine + 10 L-tyrosine  (cytoplasm)

11938. KLMA_10514 folding into c
   KLMA 10514 peptide => KLMA 10514 folding  (cytoplasm)

11939. KLMA_10514 Misfolding
   KLMA 10514 folding => KLMA 10514 misfolding  (cytoplasm)

11940. KLMA_10514 Misfolding
   KLMA 10514 misfolding => KLMA 10514 subunit  (cytoplasm)

11941. r_KLMA_10514_subunit_degradation
   486 ATP + 486 H2O + KLMA 10514 subunit => 486 H+ + 486 ADP + 486 phosphate + 34 L-glycine + 20 L-serine + 29 L-glutamate + 11 L-glutamine + 19 L-aspartate + 26 L-alanine + 16 L-asparagine + 17 L-arginine + 23 L-threonine + 4 L-cysteine + 8 L-tryptophan + 9 L-methionine + 32 L-leucine + 27 L-valine + 20 L-isoleucine + 27 L-lysine + 21 L-proline + 2 L-histidine + 14 L-phenylalanine + 16 L-tyrosine  (cytoplasm)

11942. KLMA_10516 signal peptide recognition
   KLMA 10516 peptide => KLMA 10516 translocate 1  (cytoplasm)

11943. KLMA_10516 signal peptide recognition
   KLMA 10516 translocate 1 => KLMA 10516 translocate 2  (cytoplasm)

11944. Biding of KLMA_10516-SRPC-SRC to the translocator SEC61C SRCPC and SRC dissociation
   2 H2O + 2 GTP + KLMA 10516 translocate 2 => H+ + 2 phosphate + 2 GDP + KLMA 10516 translocate 3  (cytoplasm)

11945. Biding of KLMA_10516-SRPC-SRC to the translocator SEC61C alternative SRCPC and SRC dissociation
   2 H2O + 2 GTP + KLMA 10516 translocate 2 => H+ + 2 phosphate + 2 GDP + KLMA 10516 translocate 3  (cytoplasm)

11946. KLMA_10518 signal peptide recognition
   KLMA 10518 peptide => KLMA 10518 translocate 1  (cytoplasm)

11947. KLMA_10518 signal peptide recognition
   KLMA 10518 translocate 1 => KLMA 10518 translocate 2  (cytoplasm)

11948. Biding of KLMA_10518-SRPC-SRC to the translocator SEC61C SRCPC and SRC dissociation
   2 H2O + 2 GTP + KLMA 10518 translocate 2 => H+ + 2 phosphate + 2 GDP + KLMA 10518 translocate 3  (cytoplasm)

11949. Biding of KLMA_10518-SRPC-SRC to the translocator SEC61C alternative SRCPC and SRC dissociation
   2 H2O + 2 GTP + KLMA 10518 translocate 2 => H+ + 2 phosphate + 2 GDP + KLMA 10518 translocate 3  (cytoplasm)

11950. KLMA_10519 signal peptide recognition
   KLMA 10519 peptide => KLMA 10519 translocate 1  (cytoplasm)

11951. KLMA_10519 signal peptide recognition
   KLMA 10519 translocate 1 => KLMA 10519 translocate 2  (cytoplasm)

11952. Biding of KLMA_10519-SRPC-SRC to the translocator SEC61C SRCPC and SRC dissociation
   2 H2O + 2 GTP + KLMA 10519 translocate 2 => H+ + 2 phosphate + 2 GDP + KLMA 10519 translocate 3  (cytoplasm)

11953. Biding of KLMA_10519-SRPC-SRC to the translocator SEC61C alternative SRCPC and SRC dissociation
   2 H2O + 2 GTP + KLMA 10519 translocate 2 => H+ + 2 phosphate + 2 GDP + KLMA 10519 translocate 3  (cytoplasm)

11954. KLMA_10524 folding into c
   KLMA 10524 peptide => KLMA 10524 folding  (cytoplasm)

11955. KLMA_10524 Misfolding
   KLMA 10524 folding => KLMA 10524 misfolding  (cytoplasm)

11956. KLMA_10524 Misfolding
   KLMA 10524 misfolding => KLMA 10524 subunit  (cytoplasm)

11957. r_KLMA_10524_subunit_degradation
   596 ATP + 596 H2O + KLMA 10524 subunit => 596 H+ + 596 ADP + 596 phosphate + 27 L-glycine + 26 L-serine + 50 L-glutamate + 23 L-glutamine + 23 L-aspartate + 27 L-alanine + 23 L-asparagine + 21 L-arginine + 14 L-threonine + 9 L-cysteine + 6 L-tryptophan + 8 L-methionine + 39 L-leucine + 37 L-valine + 20 L-isoleucine + 43 L-lysine + 17 L-proline + 8 L-histidine + 18 L-phenylalanine + 21 L-tyrosine  (cytoplasm)

11958. KLMA_10527 signal peptide recognition
   KLMA 10527 peptide => KLMA 10527 translocate 1  (cytoplasm)

11959. KLMA_10527 signal peptide recognition
   KLMA 10527 translocate 1 => KLMA 10527 translocate 2  (cytoplasm)

11960. Biding of KLMA_10527-SRPC-SRC to the translocator SEC61C SRCPC and SRC dissociation
   2 H2O + 2 GTP + KLMA 10527 translocate 2 => H+ + 2 phosphate + 2 GDP + KLMA 10527 translocate 3  (cytoplasm)

11961. Biding of KLMA_10527-SRPC-SRC to the translocator SEC61C alternative SRCPC and SRC dissociation
   2 H2O + 2 GTP + KLMA 10527 translocate 2 => H+ + 2 phosphate + 2 GDP + KLMA 10527 translocate 3  (cytoplasm)

11962. KLMA_10532_Post_translation_PSTA_sec_RAC_complex
   KLMA 10532 peptide => KLMA 10532 translocate 1  (cytoplasm)

11963. KLMA_10532_Post_translation_PSTA_sec_Ssa1_Ydj1_Snl1_complex
   ATP + H2O + KLMA 10532 translocate 1 => H+ + ADP + phosphate + KLMA 10532 translocate 2  (cytoplasm)

11964. KLMA_10532_Post_translation_PSTA_sec_SEC61SEC63C_complex
   KLMA 10532 translocate 2 => KLMA 10532 translocate 3  (cytoplasm)

11965. KLMA_10537 folding into c
   KLMA 10537 peptide => KLMA 10537 folding  (cytoplasm)

11966. KLMA_10537 Misfolding
   KLMA 10537 folding => KLMA 10537 misfolding  (cytoplasm)

11967. KLMA_10537 Misfolding
   KLMA 10537 misfolding => KLMA 10537 subunit  (cytoplasm)

11968. r_KLMA_10537_subunit_degradation
   761 ATP + 761 H2O + KLMA 10537 subunit => 761 H+ + 761 ADP + 761 phosphate + 28 L-glycine + 49 L-serine + 39 L-glutamate + 30 L-glutamine + 48 L-aspartate + 26 L-alanine + 35 L-asparagine + 33 L-arginine + 30 L-threonine + 4 L-cysteine + 9 L-tryptophan + 8 L-methionine + 45 L-leucine + 31 L-valine + 29 L-isoleucine + 34 L-lysine + 31 L-proline + 23 L-histidine + 33 L-phenylalanine + 22 L-tyrosine  (cytoplasm)

11969. KLMA_10540 folding into c
   KLMA 10540 peptide => KLMA 10540 folding  (cytoplasm)

11970. KLMA_10540 Misfolding
   KLMA 10540 folding => KLMA 10540 misfolding  (cytoplasm)

11971. KLMA_10540 Misfolding
   KLMA 10540 misfolding => KLMA 10540 subunit  (cytoplasm)

11972. r_KLMA_10540_subunit_degradation
   540 ATP + 540 H2O + KLMA 10540 subunit => 540 H+ + 540 ADP + 540 phosphate + 37 L-glycine + 23 L-serine + 23 L-glutamate + 9 L-glutamine + 30 L-aspartate + 43 L-alanine + 19 L-asparagine + 10 L-arginine + 21 L-threonine + L-cysteine + 2 L-tryptophan + 3 L-methionine + 41 L-leucine + 42 L-valine + 22 L-isoleucine + 40 L-lysine + 17 L-proline + 8 L-histidine + 20 L-phenylalanine + 6 L-tyrosine  (cytoplasm)

11973. KLMA_10545 signal peptide recognition
   KLMA 10545 peptide => KLMA 10545 translocate 1  (cytoplasm)

11974. KLMA_10545 signal peptide recognition
   KLMA 10545 translocate 1 => KLMA 10545 translocate 2  (cytoplasm)

11975. Biding of KLMA_10545-SRPC-SRC to the translocator SEC61C SRCPC and SRC dissociation
   2 H2O + 2 GTP + KLMA 10545 translocate 2 => H+ + 2 phosphate + 2 GDP + KLMA 10545 translocate 3  (cytoplasm)

11976. Biding of KLMA_10545-SRPC-SRC to the translocator SEC61C alternative SRCPC and SRC dissociation
   2 H2O + 2 GTP + KLMA 10545 translocate 2 => H+ + 2 phosphate + 2 GDP + KLMA 10545 translocate 3  (cytoplasm)

11977. KLMA_10546 signal peptide recognition
   KLMA 10546 peptide => KLMA 10546 translocate 1  (cytoplasm)

11978. KLMA_10546 signal peptide recognition
   KLMA 10546 translocate 1 => KLMA 10546 translocate 2  (cytoplasm)

11979. Biding of KLMA_10546-SRPC-SRC to the translocator SEC61C SRCPC and SRC dissociation
   2 H2O + 2 GTP + KLMA 10546 translocate 2 => H+ + 2 phosphate + 2 GDP + KLMA 10546 translocate 3  (cytoplasm)

11980. Biding of KLMA_10546-SRPC-SRC to the translocator SEC61C alternative SRCPC and SRC dissociation
   2 H2O + 2 GTP + KLMA 10546 translocate 2 => H+ + 2 phosphate + 2 GDP + KLMA 10546 translocate 3  (cytoplasm)

11981. KLMA_10547 signal peptide recognition
   KLMA 10547 peptide => KLMA 10547 translocate 1  (cytoplasm)

11982. KLMA_10547 signal peptide recognition
   KLMA 10547 translocate 1 => KLMA 10547 translocate 2  (cytoplasm)

11983. Biding of KLMA_10547-SRPC-SRC to the translocator SEC61C SRCPC and SRC dissociation
   2 H2O + 2 GTP + KLMA 10547 translocate 2 => H+ + 2 phosphate + 2 GDP + KLMA 10547 translocate 3  (cytoplasm)

11984. Biding of KLMA_10547-SRPC-SRC to the translocator SEC61C alternative SRCPC and SRC dissociation
   2 H2O + 2 GTP + KLMA 10547 translocate 2 => H+ + 2 phosphate + 2 GDP + KLMA 10547 translocate 3  (cytoplasm)

11985. KLMA_10559 signal peptide recognition
   KLMA 10559 peptide => KLMA 10559 translocate 1  (cytoplasm)

11986. KLMA_10559 signal peptide recognition
   KLMA 10559 translocate 1 => KLMA 10559 translocate 2  (cytoplasm)

11987. Biding of KLMA_10559-SRPC-SRC to the translocator SEC61C SRCPC and SRC dissociation
   2 H2O + 2 GTP + KLMA 10559 translocate 2 => H+ + 2 phosphate + 2 GDP + KLMA 10559 translocate 3  (cytoplasm)

11988. Biding of KLMA_10559-SRPC-SRC to the translocator SEC61C alternative SRCPC and SRC dissociation
   2 H2O + 2 GTP + KLMA 10559 translocate 2 => H+ + 2 phosphate + 2 GDP + KLMA 10559 translocate 3  (cytoplasm)

11989. KLMA_10587 folding into c
   KLMA 10587 peptide => KLMA 10587 folding  (cytoplasm)

11990. KLMA_10587 Misfolding
   KLMA 10587 folding => KLMA 10587 misfolding  (cytoplasm)

11991. KLMA_10587 Misfolding
   KLMA 10587 misfolding => KLMA 10587 subunit  (cytoplasm)

11992. r_KLMA_10587_subunit_degradation
   292 ATP + 292 H2O + KLMA 10587 subunit => 292 H+ + 292 ADP + 292 phosphate + 18 L-glycine + 14 L-serine + 19 L-glutamate + 6 L-glutamine + 11 L-aspartate + 20 L-alanine + 11 L-asparagine + 12 L-arginine + 10 L-threonine + L-cysteine + 4 L-methionine + 21 L-leucine + 16 L-valine + 20 L-isoleucine + 16 L-lysine + 6 L-proline + L-histidine + 12 L-phenylalanine + 8 L-tyrosine  (cytoplasm)

11993. KLMA_10592 folding into c
   KLMA 10592 peptide => KLMA 10592 folding  (cytoplasm)

11994. KLMA_10592 Misfolding
   KLMA 10592 folding => KLMA 10592 misfolding  (cytoplasm)

11995. KLMA_10592 Misfolding
   KLMA 10592 misfolding => KLMA 10592 subunit  (cytoplasm)

11996. r_KLMA_10592_subunit_degradation
   525 ATP + 525 H2O + KLMA 10592 subunit => 525 H+ + 525 ADP + 525 phosphate + 36 L-glycine + 26 L-serine + 32 L-glutamate + 13 L-glutamine + 21 L-aspartate + 41 L-alanine + 17 L-asparagine + 22 L-arginine + 18 L-threonine + L-cysteine + 3 L-tryptophan + 5 L-methionine + 32 L-leucine + 29 L-valine + 19 L-isoleucine + 23 L-lysine + 21 L-proline + 8 L-histidine + 19 L-phenylalanine + 19 L-tyrosine  (cytoplasm)

11997. KLMA_10598 signal peptide recognition
   KLMA 10598 peptide => KLMA 10598 translocate 1  (cytoplasm)

11998. KLMA_10598 signal peptide recognition
   KLMA 10598 translocate 1 => KLMA 10598 translocate 2  (cytoplasm)

11999. Biding of KLMA_10598-SRPC-SRC to the translocator SEC61C SRCPC and SRC dissociation
   2 H2O + 2 GTP + KLMA 10598 translocate 2 => H+ + 2 phosphate + 2 GDP + KLMA 10598 translocate 3  (cytoplasm)

12000. Biding of KLMA_10598-SRPC-SRC to the translocator SEC61C alternative SRCPC and SRC dissociation
   2 H2O + 2 GTP + KLMA 10598 translocate 2 => H+ + 2 phosphate + 2 GDP + KLMA 10598 translocate 3  (cytoplasm)

12001. KLMA_10599 signal peptide recognition
   KLMA 10599 peptide => KLMA 10599 translocate 1  (cytoplasm)

12002. KLMA_10599 signal peptide recognition
   KLMA 10599 translocate 1 => KLMA 10599 translocate 2  (cytoplasm)

12003. Biding of KLMA_10599-SRPC-SRC to the translocator SEC61C SRCPC and SRC dissociation
   2 H2O + 2 GTP + KLMA 10599 translocate 2 => H+ + 2 phosphate + 2 GDP + KLMA 10599 translocate 3  (cytoplasm)

12004. Biding of KLMA_10599-SRPC-SRC to the translocator SEC61C alternative SRCPC and SRC dissociation
   2 H2O + 2 GTP + KLMA 10599 translocate 2 => H+ + 2 phosphate + 2 GDP + KLMA 10599 translocate 3  (cytoplasm)

12005. KLMA_10633 folding into c
   KLMA 10633 peptide => KLMA 10633 folding  (cytoplasm)

12006. KLMA_10633 Misfolding
   KLMA 10633 folding => KLMA 10633 misfolding  (cytoplasm)

12007. KLMA_10633 Misfolding
   KLMA 10633 misfolding => KLMA 10633 subunit  (cytoplasm)

12008. r_KLMA_10633_subunit_degradation
   469 ATP + 469 H2O + KLMA 10633 subunit => 469 H+ + 469 ADP + 469 phosphate + 19 L-glycine + 22 L-serine + 25 L-glutamate + 10 L-glutamine + 16 L-aspartate + 35 L-alanine + 13 L-asparagine + 6 L-arginine + 22 L-threonine + 7 L-cysteine + 3 L-tryptophan + 7 L-methionine + 32 L-leucine + 25 L-valine + 27 L-isoleucine + 30 L-lysine + 24 L-proline + 13 L-histidine + 15 L-phenylalanine + 11 L-tyrosine  (cytoplasm)

12009. KLMA_10635 signal peptide recognition
   KLMA 10635 peptide => KLMA 10635 translocate 1  (cytoplasm)

12010. KLMA_10635 signal peptide recognition
   KLMA 10635 translocate 1 => KLMA 10635 translocate 2  (cytoplasm)

12011. Biding of KLMA_10635-SRPC-SRC to the translocator SEC61C SRCPC and SRC dissociation
   2 H2O + 2 GTP + KLMA 10635 translocate 2 => H+ + 2 phosphate + 2 GDP + KLMA 10635 translocate 3  (cytoplasm)

12012. Biding of KLMA_10635-SRPC-SRC to the translocator SEC61C alternative SRCPC and SRC dissociation
   2 H2O + 2 GTP + KLMA 10635 translocate 2 => H+ + 2 phosphate + 2 GDP + KLMA 10635 translocate 3  (cytoplasm)

12013. KLMA_10649 signal peptide recognition
   KLMA 10649 peptide => KLMA 10649 translocate 1  (cytoplasm)

12014. KLMA_10649 signal peptide recognition
   KLMA 10649 translocate 1 => KLMA 10649 translocate 2  (cytoplasm)

12015. Biding of KLMA_10649-SRPC-SRC to the translocator SEC61C SRCPC and SRC dissociation
   2 H2O + 2 GTP + KLMA 10649 translocate 2 => H+ + 2 phosphate + 2 GDP + KLMA 10649 translocate 3  (cytoplasm)

12016. Biding of KLMA_10649-SRPC-SRC to the translocator SEC61C alternative SRCPC and SRC dissociation
   2 H2O + 2 GTP + KLMA 10649 translocate 2 => H+ + 2 phosphate + 2 GDP + KLMA 10649 translocate 3  (cytoplasm)

12017. KLMA_10653_Post_translation_PSTA_sec_RAC_complex
   KLMA 10653 peptide => KLMA 10653 translocate 1  (cytoplasm)

12018. KLMA_10653_Post_translation_PSTA_sec_Ssa1_Ydj1_Snl1_complex
   ATP + H2O + KLMA 10653 translocate 1 => H+ + ADP + phosphate + KLMA 10653 translocate 2  (cytoplasm)

12019. KLMA_10653_Post_translation_PSTA_sec_SEC61SEC63C_complex
   KLMA 10653 translocate 2 => KLMA 10653 translocate 3  (cytoplasm)

12020. KLMA_10654_Post_translation_PSTA_sec_RAC_complex
   KLMA 10654 peptide => KLMA 10654 translocate 1  (cytoplasm)

12021. KLMA_10654_Post_translation_PSTA_sec_Ssa1_Ydj1_Snl1_complex
   ATP + H2O + KLMA 10654 translocate 1 => H+ + ADP + phosphate + KLMA 10654 translocate 2  (cytoplasm)

12022. KLMA_10654_Post_translation_PSTA_sec_SEC61SEC63C_complex
   KLMA 10654 translocate 2 => KLMA 10654 translocate 3  (cytoplasm)

12023. KLMA_10655_Post_translation_PSTA_sec_RAC_complex
   KLMA 10655 peptide => KLMA 10655 translocate 1  (cytoplasm)

12024. KLMA_10655_Post_translation_PSTA_sec_Ssa1_Ydj1_Snl1_complex
   ATP + H2O + KLMA 10655 translocate 1 => H+ + ADP + phosphate + KLMA 10655 translocate 2  (cytoplasm)

12025. KLMA_10655_Post_translation_PSTA_sec_SEC61SEC63C_complex
   KLMA 10655 translocate 2 => KLMA 10655 translocate 3  (cytoplasm)

12026. KLMA_10656 signal peptide recognition
   KLMA 10656 peptide => KLMA 10656 translocate 1  (cytoplasm)

12027. KLMA_10656 signal peptide recognition
   KLMA 10656 translocate 1 => KLMA 10656 translocate 2  (cytoplasm)

12028. Biding of KLMA_10656-SRPC-SRC to the translocator SEC61C SRCPC and SRC dissociation
   2 H2O + 2 GTP + KLMA 10656 translocate 2 => H+ + 2 phosphate + 2 GDP + KLMA 10656 translocate 3  (cytoplasm)

12029. Biding of KLMA_10656-SRPC-SRC to the translocator SEC61C alternative SRCPC and SRC dissociation
   2 H2O + 2 GTP + KLMA 10656 translocate 2 => H+ + 2 phosphate + 2 GDP + KLMA 10656 translocate 3  (cytoplasm)

12030. KLMA_10658 signal peptide recognition
   KLMA 10658 peptide => KLMA 10658 translocate 1  (cytoplasm)

12031. KLMA_10658 signal peptide recognition
   KLMA 10658 translocate 1 => KLMA 10658 translocate 2  (cytoplasm)

12032. Biding of KLMA_10658-SRPC-SRC to the translocator SEC61C SRCPC and SRC dissociation
   2 H2O + 2 GTP + KLMA 10658 translocate 2 => H+ + 2 phosphate + 2 GDP + KLMA 10658 translocate 3  (cytoplasm)

12033. Biding of KLMA_10658-SRPC-SRC to the translocator SEC61C alternative SRCPC and SRC dissociation
   2 H2O + 2 GTP + KLMA 10658 translocate 2 => H+ + 2 phosphate + 2 GDP + KLMA 10658 translocate 3  (cytoplasm)

12034. KLMA_10663 folding into c
   KLMA 10663 peptide => KLMA 10663 folding  (cytoplasm)

12035. KLMA_10663 Misfolding
   KLMA 10663 folding => KLMA 10663 misfolding  (cytoplasm)

12036. KLMA_10663 Misfolding
   KLMA 10663 misfolding => KLMA 10663 subunit  (cytoplasm)

12037. r_KLMA_10663_subunit_degradation
   197 ATP + 197 H2O + KLMA 10663 subunit => 197 H+ + 197 ADP + 197 phosphate + 12 L-glycine + 8 L-serine + 10 L-glutamate + 5 L-glutamine + 9 L-aspartate + 12 L-alanine + 5 L-asparagine + 7 L-arginine + 8 L-threonine + L-cysteine + 3 L-tryptophan + 3 L-methionine + 16 L-leucine + 11 L-valine + 10 L-isoleucine + 13 L-lysine + 7 L-proline + 2 L-histidine + 6 L-phenylalanine + 5 L-tyrosine  (cytoplasm)

12038. KLMA_10670 folding into c
   KLMA 10670 peptide => KLMA 10670 folding  (cytoplasm)

12039. KLMA_10670 Misfolding
   KLMA 10670 folding => KLMA 10670 misfolding  (cytoplasm)

12040. KLMA_10670 Misfolding
   KLMA 10670 misfolding => KLMA 10670 subunit  (cytoplasm)

12041. r_KLMA_10670_subunit_degradation
   721 ATP + 721 H2O + KLMA 10670 subunit => 721 H+ + 721 ADP + 721 phosphate + 32 L-glycine + 28 L-serine + 62 L-glutamate + 26 L-glutamine + 29 L-aspartate + 42 L-alanine + 16 L-asparagine + 35 L-arginine + 25 L-threonine + 3 L-cysteine + L-tryptophan + 11 L-methionine + 51 L-leucine + 39 L-valine + 30 L-isoleucine + 45 L-lysine + 24 L-proline + 13 L-histidine + 28 L-phenylalanine + 16 L-tyrosine  (cytoplasm)

12042. KLMA_10673 folding into c
   KLMA 10673 peptide => KLMA 10673 folding  (cytoplasm)

12043. KLMA_10673 Misfolding
   KLMA 10673 folding => KLMA 10673 misfolding  (cytoplasm)

12044. KLMA_10673 Misfolding
   KLMA 10673 misfolding => KLMA 10673 subunit  (cytoplasm)

12045. r_KLMA_10673_subunit_degradation
   214 ATP + 214 H2O + KLMA 10673 subunit => 214 H+ + 214 ADP + 214 phosphate + 14 L-glycine + 8 L-serine + 13 L-glutamate + 8 L-glutamine + 10 L-aspartate + 3 L-alanine + 8 L-asparagine + 8 L-arginine + 5 L-threonine + 5 L-cysteine + L-tryptophan + 6 L-methionine + 13 L-leucine + 11 L-valine + 9 L-isoleucine + 17 L-lysine + 6 L-proline + 12 L-phenylalanine + 9 L-tyrosine  (cytoplasm)

12046. KLMA_10677 folding into c
   KLMA 10677 peptide => KLMA 10677 folding  (cytoplasm)

12047. KLMA_10677 Misfolding
   KLMA 10677 folding => KLMA 10677 misfolding  (cytoplasm)

12048. KLMA_10677 Misfolding
   KLMA 10677 misfolding => KLMA 10677 subunit  (cytoplasm)

12049. r_KLMA_10677_subunit_degradation
   577 ATP + 577 H2O + KLMA 10677 subunit => 577 H+ + 577 ADP + 577 phosphate + 42 L-glycine + 28 L-serine + 24 L-glutamate + 16 L-glutamine + 25 L-aspartate + 42 L-alanine + 18 L-asparagine + 11 L-arginine + 24 L-threonine + 3 L-tryptophan + 3 L-methionine + 38 L-leucine + 33 L-valine + 25 L-isoleucine + 28 L-lysine + 23 L-proline + 18 L-histidine + 28 L-phenylalanine + 16 L-tyrosine  (cytoplasm)

12050. KLMA_10678_Post_translation_PSTA_sec_RAC_complex
   KLMA 10678 peptide => KLMA 10678 translocate 1  (cytoplasm)

12051. KLMA_10678_Post_translation_PSTA_sec_Ssa1_Ydj1_Snl1_complex
   ATP + H2O + KLMA 10678 translocate 1 => H+ + ADP + phosphate + KLMA 10678 translocate 2  (cytoplasm)

12052. KLMA_10678_Post_translation_PSTA_sec_SEC61SEC63C_complex
   KLMA 10678 translocate 2 => KLMA 10678 translocate 3  (cytoplasm)

12053. KLMA_10682 folding into c
   KLMA 10682 peptide => KLMA 10682 folding  (cytoplasm)

12054. KLMA_10682 Misfolding
   KLMA 10682 folding => KLMA 10682 misfolding  (cytoplasm)

12055. KLMA_10682 Misfolding
   KLMA 10682 misfolding => KLMA 10682 subunit  (cytoplasm)

12056. r_KLMA_10682_subunit_degradation
   414 ATP + 414 H2O + KLMA 10682 subunit => 414 H+ + 414 ADP + 414 phosphate + 28 L-glycine + 17 L-serine + 25 L-glutamate + 12 L-glutamine + 16 L-aspartate + 36 L-alanine + 10 L-asparagine + 9 L-arginine + 23 L-threonine + 4 L-cysteine + 2 L-tryptophan + 8 L-methionine + 24 L-leucine + 22 L-valine + 18 L-isoleucine + 23 L-lysine + 13 L-proline + 7 L-histidine + 11 L-phenylalanine + 12 L-tyrosine  (cytoplasm)

12057. KLMA_10683 folding into c
   KLMA 10683 peptide => KLMA 10683 folding  (cytoplasm)

12058. KLMA_10683 Misfolding
   KLMA 10683 folding => KLMA 10683 misfolding  (cytoplasm)

12059. KLMA_10683 Misfolding
   KLMA 10683 misfolding => KLMA 10683 subunit  (cytoplasm)

12060. r_KLMA_10683_subunit_degradation
   427 ATP + 427 H2O + KLMA 10683 subunit => 427 H+ + 427 ADP + 427 phosphate + 20 L-glycine + 14 L-serine + 27 L-glutamate + 12 L-glutamine + 18 L-aspartate + 19 L-alanine + 18 L-asparagine + 12 L-arginine + 16 L-threonine + 2 L-cysteine + 5 L-tryptophan + 3 L-methionine + 40 L-leucine + 23 L-valine + 23 L-isoleucine + 25 L-lysine + 17 L-proline + 8 L-histidine + 16 L-phenylalanine + 12 L-tyrosine  (cytoplasm)

12061. KLMA_10684 signal peptide recognition
   KLMA 10684 peptide => KLMA 10684 translocate 1  (cytoplasm)

12062. KLMA_10684 signal peptide recognition
   KLMA 10684 translocate 1 => KLMA 10684 translocate 2  (cytoplasm)

12063. Biding of KLMA_10684-SRPC-SRC to the translocator SEC61C SRCPC and SRC dissociation
   2 H2O + 2 GTP + KLMA 10684 translocate 2 => H+ + 2 phosphate + 2 GDP + KLMA 10684 translocate 3  (cytoplasm)

12064. Biding of KLMA_10684-SRPC-SRC to the translocator SEC61C alternative SRCPC and SRC dissociation
   2 H2O + 2 GTP + KLMA 10684 translocate 2 => H+ + 2 phosphate + 2 GDP + KLMA 10684 translocate 3  (cytoplasm)

12065. KLMA_10689_Post_translation_PSTB_sec_Sgt2_Get4_Get5_complex
   KLMA 10689 peptide => KLMA 10689 translocate 1  (cytoplasm)

12066. KLMA_10689_Post_translation_PSTB_sec_Get3_complex
   ATP + H2O + KLMA 10689 translocate 1 => H+ + ADP + phosphate + KLMA 10689 translocate 2  (cytoplasm)

12067. KLMA_10705 folding into c
   KLMA 10705 peptide => KLMA 10705 folding  (cytoplasm)

12068. KLMA_10705 Misfolding
   KLMA 10705 folding => KLMA 10705 misfolding  (cytoplasm)

12069. KLMA_10705 Misfolding
   KLMA 10705 misfolding => KLMA 10705 subunit  (cytoplasm)

12070. r_KLMA_10705_subunit_degradation
   287 ATP + 287 H2O + KLMA 10705 subunit => 287 H+ + 287 ADP + 287 phosphate + 12 L-glycine + 23 L-serine + 13 L-glutamate + 12 L-glutamine + 14 L-aspartate + 12 L-alanine + 11 L-asparagine + L-arginine + 9 L-threonine + L-cysteine + L-tryptophan + 2 L-methionine + 20 L-leucine + 20 L-valine + 18 L-isoleucine + 18 L-lysine + 11 L-proline + 5 L-histidine + 10 L-phenylalanine + 9 L-tyrosine  (cytoplasm)

12071. KLMA_10707 signal peptide recognition
   KLMA 10707 peptide => KLMA 10707 translocate 1  (cytoplasm)